A KEGG organism pathway
Organism: Kitasatospora sp. CMC57 (Prokaryotes > Bacteria > Actinomycetota > Kitasatospora)
The steps and any description are KEGG's general ones. This genome's genes are matched to them by orthology.
Only part of this genome's gene assignments is listed here.

## Reaction sequence 1
(1) alpha-D-Glucose => alpha-D-Glucose 6-phosphate. ATP + alpha-D-Glucose <=> ADP + alpha-D-Glucose 6-phosphate (R01786, EC 2.7.1.2). Catalysed by glucokinase: KCMC57_up15080.
(2) alpha-D-Glucose 6-phosphate => D-Glucose 1-phosphate. D-Glucose 1-phosphate <=> alpha-D-Glucose 6-phosphate (R00959, EC 5.4.2.2). Catalysed by phosphoglucomutase: pgm (KCMC57_up02150).
(3) D-Glucose 1-phosphate => UDP-glucose. UTP + D-Glucose 1-phosphate <=> Diphosphate + UDP-glucose (R00289, EC 2.7.7.9). Catalysed by UTP--glucose-1-phosphate uridylyltransferase: galU (KCMC57_up27730).

## Reaction sequence 2 (genes listed for only part of it)
(1) D-Fructose 6-phosphate => D-Glucosamine 6-phosphate. Reaction R00768.
(2) D-Glucosamine 6-phosphate => alpha-D-Glucosamine 1-phosphate. Reaction R02060.
(3) alpha-D-Glucosamine 1-phosphate => N-Acetyl-alpha-D-glucosamine 1-phosphate. Acetyl-CoA + alpha-D-Glucosamine 1-phosphate <=> CoA + N-Acetyl-alpha-D-glucosamine 1-phosphate (R05332, EC 2.3.1.157). Catalysed by bifunctional UDP-N-acetylglucosamine pyrophosphorylase / glucosamine-1-phosphate N-acetyltransferase: glmU (KCMC57_up27140).
(4) N-Acetyl-alpha-D-glucosamine 1-phosphate => UDP-N-acetyl-alpha-D-glucosamine. UTP + N-Acetyl-alpha-D-glucosamine 1-phosphate <=> Diphosphate + UDP-N-acetyl-alpha-D-glucosamine (R00416, EC 2.7.7.23). Catalysed by bifunctional UDP-N-acetylglucosamine pyrophosphorylase / glucosamine-1-phosphate N-acetyltransferase: glmU.

## Reaction sequence 3 (genes listed for only part of it)
(1) D-Fructose 6-phosphate <=> D-Mannose 6-phosphate. D-Mannose 6-phosphate <=> D-Fructose 6-phosphate (R00772, EC 5.3.1.8). Catalysed by mannose-6-phosphate isomerase: KCMC57_up05320.
(2) D-Mannose 6-phosphate <=> D-Mannose 1-phosphate (R01818, EC 5.4.2.8). Catalysed by phosphomannomutase: KCMC57_up31260.
(3) D-Mannose 1-phosphate => GDP-mannose. Reaction R00885.

## Further reactions
* dTDP-4-dehydro-beta-L-rhamnose => dTDP-L-rhamnose. dTDP-L-rhamnose + NADP+ <=> dTDP-4-dehydro-beta-L-rhamnose + NADPH + H+ (R02777, EC 1.1.1.133). Catalysed by dTDP-4-dehydrorhamnose reductase: rfbD (KCMC57_up38800).
* alpha-D-Galactose => alpha-D-Galactose 1-phosphate. ATP + alpha-D-Galactose <=> ADP + alpha-D-Galactose 1-phosphate (R01092, EC 2.7.1.6). Catalysed by galactokinase: galK (KCMC57_up27200).
* UDP-N-acetyl-alpha-D-glucosamine <=> UDP-N-acetyl-D-mannosamine (R00420, EC 5.1.3.14). Catalysed by UDP-N-acetylglucosamine 2-epimerase (non-hydrolysing): wecB (KCMC57_up19660).
* dTDP-6-deoxy-beta-L-talose <=> dTDP-L-rhamnose (R10279, EC 5.1.3.25). Catalysed by dTDP-L-rhamnose 4-epimerase: KCMC57_up52140.
* alpha-D-Glucose 6-phosphate <=> D-Fructose 6-phosphate (R13199, EC 5.3.1.9). Catalysed by glucose-6-phosphate isomerase: pgi (KCMC57_up43260).
* D-Fructose => D-Fructose 6-phosphate. ATP + D-Fructose <=> ADP + D-Fructose 6-phosphate (R00760, EC 2.7.1.4). Catalysed by fructokinase: KCMC57_up38000.

The pathway described above: Biosynthesis of nucleotide sugars - Kitasatospora sp. CMC57
KEGG pathway kic01250
Class: Pathway map

## Modules complete in this genome
* UDP-Glc biosynthesis, Glc => UDP-Glc (M00549)
* UDP-Gal biosynthesis, Gal => UDP-Gal (M00554)
* dTDP-L-Rha biosynthesis, Glc-1P => dTDP-L-Rha (M00793)
* UDP-GlcNAc biosynthesis, prokaryotes, Fru-6P => UDP-GlcNAc (M00909)
* UDP-MurNAc biosynthesis, Fru-6P => UDP-MurNAc (M00995)
* GDP-Man biosynthesis, Fru-6P => GDP-Man (M01000)
